One subsystem of Alcanivorax-pacificus (paromita98/RECONSTRUCTION-OF-GENOME-SCALE-METABOLIC-MODEL), a genome-scale metabolic model of Isoalcanivorax pacificus: 3 reactions and 4 genes.

1. malonyl-CoA carboxy-lyase (acetyl-CoA-forming), EC 4.1.1.9
   H+ + Malonyl-CoA → CO2 + Acetyl-CoA  (cytosol)
   Genes: NZ_CP004387_1_1880070_1881305

2. Methylmalonyl-CoA carboxy-lyase, EC 4.1.1.9
   Methylmalonyl-CoA → CO2 + Propionyl-CoA  (cytosol)
   Genes: NZ_CP004387_1_1880070_1881305

3. methylmalonyl-CoA carboxy-lyase, EC 4.1.1.41, 4.1.1.9, 4.1.1.M5
   H+ + L-methylmalonyl-CoA → CO2 + Propionyl-CoA  (cytosol)
   Genes: NZ_CP004387_1_1575072_1576352 and (NZ_CP004387_1_1880070_1881305 or NZ_CP004387_1_1926837_1925233 or NZ_CP004387_1_2286359_2287972)

Subsystem: curacin A biosynthesis